Path2Models BMID000000141705: Pyrimidine metabolism
Organism: Shewanella baltica (strain OS185)
74 reactions and 76 genes.
The model assigns no subsystems; reactions are grouped by the KEGG pathway of their KEGG reaction, so a group may be only a fragment of its pathway. Arrows are two-way because the pipeline did not curate directions.

1. ATP:UMP phosphotransferase, EC 2.7.4.14, 2.7.4.22, 2.7.4.25, 2.7.4.4
   UDP + ADP <=> ATP + UMP(2-)  (intracellular)
   Genes: Shew185_1447 or Shew185_2280 or MetaCyc_GJ99_1483_MONOMER or MetaCyc_GJ99_2343_MONOMER
   KEGG R00158

2. UMP:diphosphate phospho-alpha-D-ribosyltransferase, EC 2.4.2.9
   uracil + 5-phosphoribosyl diphosphate <=> diphosphate(3-) + UMP(2-)  (intracellular)
   Genes: Shew185_1731 or MetaCyc_GJ99_1771_MONOMER
   KEGG R00966

3. Orotidine-5'-phosphate:diphosphate phospho-alpha-D-ribosyl-transferase, EC 2.4.2.10
   orotate + 5-phosphoribosyl diphosphate <=> diphosphate(3-) + orotidine 5'-phosphate(3-)  (intracellular)
   Genes: Shew185_0370 or MetaCyc_GJ99_387_MONOMER
   KEGG R01870

4. orotidine-5'-phosphate carboxy-lyase (UMP-forming), EC 4.1.1.23
   H(+) + orotidine 5'-phosphate(3-) <=> CO(2) + UMP(2-)  (intracellular)
   Genes: Shew185_2275 or MetaCyc_GJ99_2338_MONOMER
   KEGG R00965

5. ATP:uridine 5'-phosphotransferase, EC 2.7.1.48
   H(+) + ADP + UMP(2-) <=> uridine + ATP  (intracellular)
   Genes: Shew185_2456 or MetaCyc_GJ99_2519_MONOMER or MetaCyc_GJ99_1136_MONOMER
   KEGG R00964

6. UTP:uridine 5'-phosphotransferase, EC 2.7.1.48
   2 H(+) + UDP + UMP(2-) <=> UTP (3-) + uridine  (intracellular)
   Genes: Shew185_2456
   KEGG R00967

7. GTP:uridine 5'-phosphotransferase, EC 2.7.1.48
   H(+) + uridine + GTP <=> H(+) + GDP(2-) + UMP(2-)  (intracellular)
   Genes: Shew185_2456 or MetaCyc_GJ99_2519_MONOMER or MetaCyc_GJ99_1136_MONOMER
   KEGG R00968

8. GTP:cytidine 5'-phosphotransferase, EC 2.7.1.-, 2.7.1.48
   H(+) + cytidine + GTP <=> H(+) + GDP(2-) + CMP  (intracellular)
   Genes: Shew185_2456
   KEGG R00517

9. ITP:uridine 5'-phosphotransferase, EC 2.7.1.48
   2 H(+) + UMP(2-) + IDP <=> uridine + ITP(3-)  (intracellular)
   Genes: Shew185_2456
   KEGG R00970

10. ITP:cytidine 5'-phosphotransferase, EC 2.7.1.48
   2 H(+) + CMP + IDP <=> cytidine + ITP(3-)  (intracellular)
   Genes: Shew185_2456
   KEGG R00962

11. ATP:cytidine 5'-phosphotransferase, EC 2.7.1.-, 2.7.1.48, 2.7.1.76
   H(+) + CMP + ADP <=> ATP + cytidine  (intracellular)
   Genes: Shew185_2456
   KEGG R00513

12. UTP:cytidine 5'-phosphotransferase, EC 2.7.1.48
   2 H(+) + UDP + CMP <=> UTP (3-) + cytidine  (intracellular)
   Genes: Shew185_2456
   KEGG R00516

13. dATP:cytidine 5'-phosphotransferase, EC 2.7.1.48
   H(+) + CMP + dADP <=> dATP + cytidine  (intracellular)
   Genes: Shew185_2456
   KEGG R01548

14. dGTP:cytidine 5'-phosphotransferase, EC 2.7.1.48
   2 H(+) + CMP + dGDP <=> cytidine + dGTP(3-)  (intracellular)
   Genes: Shew185_2456
   KEGG R02091

15. dTTP:cytidine 5'-phosphotransferase, EC 2.7.1.48
   2 H(+) + dTDP + CMP <=> cytidine + dTTP(3-)  (intracellular)
   Genes: Shew185_2456
   KEGG R02096

16. dCTP:cytidine 5'-phosphotransferase, EC 2.7.1.48
   2 H(+) + CMP + dCDP <=> cytidine + dCTP(3-)  (intracellular)
   Genes: Shew185_2456
   KEGG R02371

17. dUTP:cytidine 5'-phosphotransferase, EC 2.7.1.48
   2 H(+) + CMP + dUDP <=> cytidine + dUTP(3-)  (intracellular)
   Genes: Shew185_2456
   KEGG R02372

18. Cytidine-5'-monophosphate phosphohydrolase, EC 3.1.3.1, 3.1.3.2, 3.1.3.5
   H2O + CMP <=> cytidine + phosphate  (intracellular)
   Genes: Shew185_2135 or Shew185_2625 or Shew185_3010 or Shew185_3131
   KEGG R00511

19. Cytidine aminohydrolase, EC 3.5.4.5
   H(+) + H2O + cytidine <=> NH4(+) + uridine  (intracellular)
   Genes: Shew185_1679 or MetaCyc_GJ99_1719_MONOMER
   KEGG R01878

20. CTP aminohydrolase, EC 3.5.4.13
   H(+) + H2O + CTP(3-) <=> UTP (3-) + NH4(+)  (intracellular)
   Genes: Shew185_2455
   KEGG R00568

21. UTP:ammonia ligase (ADP-forming), EC 6.3.4.2
   2 H(+) + CTP(3-) + ADP + phosphate <=> UTP (3-) + NH4(+) + ATP  (intracellular)
   Genes: Shew185_3137
   KEGG R00571

22. Cytosine aminohydrolase, EC 3.5.4.1
   H(+) + H2O + cytosine <=> NH4(+) + uracil  (intracellular)
   Genes: Shew185_3086 or MetaCyc_GJ99_3188_MONOMER
   KEGG R00974

23. dCTP aminohydrolase, EC 3.5.4.13, 3.5.4.14
   H(+) + H2O + dCTP(3-) <=> NH4(+) + dUTP(3-)  (intracellular)
   Genes: Shew185_2455 or MetaCyc_GJ99_2518_MONOMER
   KEGG R02325

24. dUTP:uridine 5'-phosphotransferase, EC 2.7.1.48
   2 H(+) + dUDP + UMP(2-) <=> uridine + dUTP(3-)  (intracellular)
   Genes: Shew185_2456
   KEGG R02332

25. 2'-Deoxyuridine 5'-triphosphate:oxydized-thioredoxin 2'-oxidoreductase, EC 1.17.4.2
   thioredoxin disulfide + H2O + dUTP(3-) <=> UTP (3-) + thioredoxin  (intracellular)
   Genes: Shew185_1650
   KEGG R02023

26. 2'-Deoxyuridine 5'-diphosphate:oxidized-thioredoxin 2'-oxidoreductase, EC 1.17.4.1
   thioredoxin + UDP <=> thioredoxin disulfide + H2O + dUDP  (intracellular)
   Genes: Shew185_2290 or Shew185_2291 or MetaCyc_GJ99_2353_MONOMER or MetaCyc_GJ99_2354_MONOMER
   KEGG R02018

27. ATP:dUDP phosphotransferase, EC 2.7.4.6
   H(+) + ATP + dUDP <=> dUTP(3-) + ADP  (intracellular)
   Genes: Shew185_2377 or MetaCyc_GJ99_2440_MONOMER
   KEGG R02331

28. dUTP nucleotidohydrolase, EC 3.6.1.19, 3.6.1.23
   H2O + dUTP(3-) <=> H(+) + diphosphate(3-) + dUMP  (intracellular)
   Genes: Shew185_0374 or Shew185_3045 or MetaCyc_GJ99_391_MONOMER
   KEGG R02100

29. ATP:dUMP phosphotransferase, EC 2.7.4.14, 2.7.4.22, 2.7.4.25, 2.7.4.4, 2.7.4.9, 2.7.4.-
   dUDP + ADP <=> dUMP + ATP  (intracellular)
   Genes: Shew185_2452
   KEGG R02098

30. ATP:deoxyuridine 5'-phosphotransferase, EC 2.7.1.21, 2.7.1.76
   H(+) + dUMP + ADP <=> ATP + 2'-deoxyuridine  (intracellular)
   Genes: Shew185_2861 or MetaCyc_GJ99_2958_MONOMER
   KEGG R02099

31. Deoxycytidine aminohydrolase, EC 3.5.4.14, 3.5.4.5
   H(+) + H2O + 2'-deoxycytidine <=> NH4(+) + 2'-deoxyuridine  (intracellular)
   Genes: Shew185_1679 or MetaCyc_GJ99_1719_MONOMER
   KEGG R02485

32. deoxyuridine:orthophosphate 2-deoxy-D-ribosyltransferase, EC 2.4.2.1, 2.4.2.2, 2.4.2.23, 2.4.2.4
   2'-deoxyuridine + phosphate <=> uracil + 2-deoxy-alpha-D-ribose 1-phosphate(2-)  (intracellular)
   Genes: Shew185_3227 or Shew185_3229 or MetaCyc_GJ99_3339_MONOMER
   KEGG R02484

33. thymidine:phosphate deoxy-alpha-D-ribosyltransferase, EC 2.4.2.2, 2.4.2.4
   thymidine + phosphate <=> thymine + 2-deoxy-alpha-D-ribose 1-phosphate(2-)  (intracellular)
   Genes: Shew185_3229 or MetaCyc_GJ99_3339_MONOMER
   KEGG R01570

34. 5-Methylcytosine aminohydrolase, EC 3.5.4.1
   H(+) + H2O + 5-methylcytosine <=> NH4(+) + thymine  (intracellular)
   Genes: Shew185_3086
   KEGG R01411

35. dCMP aminohydrolase, EC 3.5.4.12, 3.5.4.14
   H(+) + H2O + dCMP(2-) <=> NH4(+) + dUMP  (intracellular)
   Genes: MetaCyc_GJ99_3094_MONOMER
   KEGG R01663

36. 5,10-Methylenetetrahydrofolate:dUMP C-methyltransferase, EC 2.1.1.45
   (6R)-5,10-methylenetetrahydrofolate + dUMP <=> dTMP + dihydrofolate(2-)  (intracellular)
   Genes: Shew185_1232 or MetaCyc_GJ99_1267_MONOMER
   KEGG R02101

37. ATP:dTMP phosphotransferase, EC 2.7.4.12, 2.7.4.9
   dTDP + ADP <=> dTMP + ATP  (intracellular)
   Genes: Shew185_2452 or MetaCyc_GJ99_2515_MONOMER
   KEGG R02094

38. Thymidylate 5'-phosphohydrolase, EC 3.1.3.35, 3.1.3.5
   H2O + dTMP <=> thymidine + phosphate  (intracellular)
   Genes: Shew185_2135 or Shew185_2625 or Shew185_3010 or Shew185_3131
   KEGG R01569

39. ATP:thymidine 5'-phosphotransferase, EC 2.7.1.21
   H(+) + dTMP + ADP <=> ATP + thymidine  (intracellular)
   Genes: Shew185_2861 or MetaCyc_GJ99_2958_MONOMER
   KEGG R01567

40. Uridine:phosphate alpha-D-ribosyltransferase, EC 2.4.2.2, 2.4.2.3
   uridine + phosphate <=> uracil + alpha-D-ribose 1-phosphate(2-)  (intracellular)
   Genes: Shew185_0467 or MetaCyc_GJ99_491_MONOMER
   KEGG R01876

41. UTP:RNA uridylyltransferase, EC 2.7.7.48, 2.7.7.52, 2.7.7.6
   diphosphate(3-) + A 3'-phosphopolynucleotide <=> UTP (3-) + A 3'-phosphopolynucleotide  (intracellular)
   Genes: Shew185_0189 or Shew185_0190 or Shew185_0221 or Shew185_0352
   KEGG R00443

42. polyribonucleotide:phosphate uridylyltransferase, EC 2.7.7.8
   UDP + A 3'-phosphopolynucleotide <=> A 3'-phosphopolynucleotide + phosphate  (intracellular)
   Genes: Shew185_3275
   KEGG R00438

43. CTP:RNA cytidylyltransferase (DNA-directed), EC 2.7.7.48, 2.7.7.6
   A 3'-phosphopolynucleotide + CTP(3-) <=> diphosphate(3-) + A 3'-phosphopolynucleotide  (intracellular)
   Genes: Shew185_0189 or Shew185_0190 or Shew185_0221 or Shew185_0352
   KEGG R00442

44. polyribonucleotide:phosphate cytidylyltransferase, EC 2.7.7.8
   CDP + A 3'-phosphopolynucleotide <=> A 3'-phosphopolynucleotide + phosphate  (intracellular)
   Genes: Shew185_3275
   KEGG R00440

45. Deoxycytidine triphosphate:DNA deoxynucleotidyltransferase (DNA-directed), EC 2.7.7.7
   diphosphate(3-) + DNA <=> dCTP(3-) + DNA  (intracellular)
   Genes: Shew185_0002 or Shew185_1460 or Shew185_2015 or Shew185_2344 or Shew185_2451 or Shew185_2615 or Shew185_2671 or Shew185_3120 or Shew185_3313 or Shew185_4345
   KEGG R00377

46. dCTP:uridine 5'-phosphotransferase, EC 2.7.1.48
   2 H(+) + dCDP + UMP(2-) <=> uridine + dCTP(3-)  (intracellular)
   Genes: Shew185_2456
   KEGG R02327

47. 2'-Deoxyuridine 5'-triphosphate:oxydized-thioredoxin 2'-oxidoreductase, EC 1.17.4.2
   thioredoxin + CTP(3-) <=> thioredoxin disulfide + H2O + dCTP(3-)  (intracellular)
   Genes: Shew185_1650
   KEGG R02022

48. ATP:dCDP phosphotransferase, EC 2.7.4.6
   H(+) + ATP + dCDP <=> dCTP(3-) + ADP  (intracellular)
   Genes: Shew185_2377 or MetaCyc_GJ99_2440_MONOMER
   KEGG R02326

49. NADPH:oxidized-thioredoxin oxidoreductase, EC 1.6.4.5, 1.8.1.9
   H(+) + thioredoxin disulfide + NADPH <=> thioredoxin + NADP(+)  (intracellular)
   Genes: Shew185_2218
   KEGG R02016

50. 2'-Deoxycytidine diphosphate:oxidized-thioredoxin 2'-oxidoreductase, EC 1.17.4.1
   thioredoxin + CDP <=> thioredoxin disulfide + H2O + dCDP  (intracellular)
   Genes: Shew185_2290 or Shew185_2291
   KEGG R02024

51. ATP:dCMP phosphotransferase, EC 2.7.4.14, 2.7.4.25, 2.7.4.-
   dCDP + ADP <=> dCMP(2-) + ATP  (intracellular)
   Genes: Shew185_2280 or MetaCyc_GJ99_2343_MONOMER
   KEGG R01665

52. 2'-Deoxycytidine 5'-monophosphate phosphohydrolase, EC 3.1.3.-, 3.1.3.5
   H2O + dCMP(2-) <=> 2'-deoxycytidine + phosphate  (intracellular)
   Genes: Shew185_2135 or Shew185_2625 or Shew185_3010 or Shew185_3131
   KEGG R01664

53. dCDP nucleotidohydrolase, EC 3.6.1.12, 3.6.1.15, 3.6.1.19, 3.6.1.6, 3.6.1.9
   H2O + dCDP <=> H(+) + dCMP(2-) + phosphate  (intracellular)
   Genes: Shew185_2280
   KEGG R01667

54. dATP:uridine 5'-phosphotransferase, EC 2.7.1.48
   H(+) + dADP + UMP(2-) <=> dATP + uridine  (intracellular)
   Genes: Shew185_2456
   KEGG R01549

55. dGTP:uridine 5'-phosphotransferase, EC 2.7.1.48
   2 H(+) + dGDP + UMP(2-) <=> uridine + dGTP(3-)  (intracellular)
   Genes: Shew185_2456
   KEGG R01880

56. dTTP:uridine 5'-phosphotransferase, EC 2.7.1.48
   2 H(+) + dTDP + UMP(2-) <=> uridine + dTTP(3-)  (intracellular)
   Genes: Shew185_2456
   KEGG R02097

57. deoxythymidine triphosphate:DNA deoxynucleotidyltransferase (DNA-directed), EC 2.7.7.7
   diphosphate(3-) + DNA <=> dTTP(3-) + DNA  (intracellular)
   Genes: Shew185_0002 or Shew185_1460 or Shew185_2015 or Shew185_2344 or Shew185_2451 or Shew185_2615 or Shew185_2671 or Shew185_3120 or Shew185_3313 or Shew185_4345
   KEGG R00378

58. ATP:dTDP phosphotransferase, EC 2.7.4.6
   H(+) + dTDP + ATP <=> dTTP(3-) + ADP  (intracellular)
   Genes: Shew185_2377 or MetaCyc_GJ99_2440_MONOMER
   KEGG R02093

59. Uridine 5'-monophosphate phosphohydrolase, EC 3.1.3.1, 3.1.3.2, 3.1.3.25, 3.1.3.31, 3.1.3.5, 3.1.4.16
   H2O + UMP(2-) <=> uridine + phosphate  (intracellular)
   Genes: Shew185_2135 or Shew185_2625 or Shew185_3010 or Shew185_3131
   KEGG R00963

60. Uridine triphosphate pyrophosphohydrolase, EC 3.1.3.31, 3.1.4.1, 3.6.1.19, 3.6.1.23, 3.6.1.8, 3.6.1.9
   H(+) + diphosphate(3-) + UMP(2-) <=> UTP (3-) + H2O  (intracellular)
   Genes: Shew185_3138 or Shew185_3045
   KEGG R00662

61. ATP:UDP phosphotransferase, EC 2.7.4.6
   H(+) + UDP + ATP <=> UTP (3-) + ADP  (intracellular)
   Genes: Shew185_2377
   KEGG R00156

62. UTP:L-glutamine amido-ligase (ADP-forming), EC 6.3.4.2
   2 H(+) + CTP(3-) + ADP + L-glutamate + phosphate <=> UTP (3-) + H2O + ATP + L-glutamine zwitterion  (intracellular)
   Genes: Shew185_3137 or MetaCyc_GJ99_3247_MONOMER
   KEGG R00573

63. hydrogen-carbonate:L-glutamine amido-ligase (ADP-forming, carbamate-phosphorylating), EC 6.3.5.5
   H2O + 2 ATP + L-glutamine zwitterion + bicarbonate <=> 2 H(+) + carbamoyl phosphate(2-) + 2 ADP + L-glutamate + phosphate  (intracellular)
   Genes: Shew185_3400 or Shew185_3401 or MetaCyc_GJ99_840_MONOMER or MetaCyc_GJ99_2946_MONOMER or MetaCyc_GJ99_3521_MONOMER
   KEGG R00575

64. carbamoyl-phosphate:L-aspartate carbamoyltransferase, EC 2.1.3.2
   H(+) + N-carbamoyl-L-aspartate(2-) + phosphate <=> carbamoyl phosphate(2-) + L-aspartate(1-)  (intracellular)
   Genes: Shew185_1205 or MetaCyc_GJ99_1240_MONOMER
   KEGG R01397

65. CTP diphosphohydrolase (diphosphate-forming), EC 3.6.1.-, 3.6.1.19, 3.6.1.8
   H2O + CTP(3-) <=> H(+) + diphosphate(3-) + CMP  (intracellular)
   Genes: Shew185_3138
   KEGG R00515

66. UDP-glucose glucophosphohydrolase, EC 3.6.1.45, 3.6.1.8, 3.6.1.9
   H2O + UDP-D-glucose(2-) <=> 2 H(+) + UMP(2-) + alpha-D-glucose 1-phosphate(2-)  (intracellular)
   Genes: Shew185_3138
   KEGG R00287

67. (S)-dihydroorotate:fumarate oxidoreductase, EC 1.3.98.1
   orotate + succinate(2-) <=> (S)-dihydroorotate + fumarate(2-)  (intracellular)
   Genes: Shew185_2432 or MetaCyc_GJ99_2495_MONOMER
   KEGG R01867

68. (S)-dihydroorotate amidohydrolase, EC 3.5.2.3
   H2O + (S)-dihydroorotate <=> H(+) + N-carbamoyl-L-aspartate(2-)  (intracellular)
   Genes: Shew185_0995 or MetaCyc_GJ99_1023_MONOMER
   KEGG R01993

69. (S)-dihydroorotate:quinone oxidoreductase, EC 1.3.5.2
   orotate + a quinol <=> a quinone + (S)-dihydroorotate  (intracellular)
   Genes: Shew185_2432
   KEGG R01868

70. (S)-dihydroorotate:NAD+ oxidoreductase, EC 1.3.1.14, 1.3.3.2, 1.3.99.11
   H(+) + NADH(2-) + orotate <=> (S)-dihydroorotate + NAD(+)  (intracellular)
   Genes: Shew185_2432
   KEGG R01869

71. ATP:CDP phosphotransferase, EC 2.7.4.3, 2.7.4.6
   H(+) + CDP + ATP <=> CTP(3-) + ADP  (intracellular)
   Genes: Shew185_2377 or MetaCyc_GJ99_2440_MONOMER
   KEGG R00570

72. ATP:CMP phosphotransferase, EC 2.7.4.14, 2.7.4.25, 2.7.4.3
   CDP + ADP <=> ATP + CMP  (intracellular)
   Genes: Shew185_2280 or MetaCyc_GJ99_2343_MONOMER
   KEGG R00512

73. 2',3'-Cyclic UMP 3'-nucleotidohydrolase, EC 3.1.4.16
   H2O + 2',3'-cyclic UMP <=> H(+) + 3'-UMP  (intracellular)
   Genes: Shew185_2665
   KEGG R03538

74. 2',3'-Cyclic CMP 3'-nucleotidohydrolase, EC 3.1.4.16
   H2O + 2',3'-cyclic CMP <=> H(+) + 3'-CMP  (intracellular)
   Genes: Shew185_2665
   KEGG R03929

Genes: Shew185_2290, Shew185_2291, MetaCyc_GJ99_2353_MONOMER, MetaCyc_GJ99_2354_MONOMER, Shew185_1447, Shew185_2280, MetaCyc_GJ99_1483_MONOMER, MetaCyc_GJ99_2343_MONOMER, Shew185_3400, Shew185_3401, MetaCyc_GJ99_840_MONOMER, MetaCyc_GJ99_2946_MONOMER, MetaCyc_GJ99_3521_MONOMER, Shew185_1205, MetaCyc_GJ99_1240_MONOMER, Shew185_0995, MetaCyc_GJ99_1023_MONOMER, Shew185_2432, MetaCyc_GJ99_2495_MONOMER, Shew185_0370, MetaCyc_GJ99_387_MONOMER, Shew185_3275, Shew185_0189, Shew185_0190, Shew185_0221, Shew185_0352, Shew185_2377, Shew185_2455, Shew185_3137, MetaCyc_GJ99_3247_MONOMER, Shew185_1731, MetaCyc_GJ99_1771_MONOMER, Shew185_2456, MetaCyc_GJ99_2519_MONOMER, MetaCyc_GJ99_1136_MONOMER, Shew185_2135, Shew185_2625, Shew185_3010, Shew185_3131, Shew185_0467, MetaCyc_GJ99_491_MONOMER, MetaCyc_GJ99_2440_MONOMER, Shew185_1679, MetaCyc_GJ99_1719_MONOMER, Shew185_3086, MetaCyc_GJ99_3188_MONOMER, Shew185_2218, Shew185_1650, MetaCyc_GJ99_2518_MONOMER, Shew185_0002, Shew185_1460, Shew185_2015, Shew185_2344, Shew185_2451, Shew185_2615, Shew185_2671, Shew185_3120, Shew185_3313, Shew185_4345, Shew185_0374, Shew185_3045, MetaCyc_GJ99_391_MONOMER, Shew185_2452, Shew185_2861, MetaCyc_GJ99_2958_MONOMER, Shew185_3227, Shew185_3229, MetaCyc_GJ99_3339_MONOMER, Shew185_1232, MetaCyc_GJ99_1267_MONOMER, MetaCyc_GJ99_2515_MONOMER, Shew185_2275, MetaCyc_GJ99_2338_MONOMER, Shew185_3138, Shew185_2665, MetaCyc_GJ99_3094_MONOMER